One subsystem of Lactobacillus salivarius ACS-116-V-Col5a (Tjmoutinho/Lactobacillus), a genome-scale metabolic model of Ligilactobacillus salivarius: 15 reactions and 16 genes.
The model file names no subsystems; reactions are grouped by the subsystem or pathway that their identifiers have in BiGG, VMH, KEGG or MetaCyc, so a group may be only a fragment of its pathway.

1. ATP:L-glutamate 5-phosphotransferase, EC 2.7.2.11
   ATP + L-Glutamate <-> ADP + L-Glutamyl 5-phosphate  (cytosol)
   Genes: 768728_._4_._peg_._1795

2. L-glutamate-5-semialdehyde:NADP+ 5-oxidoreductase (phosphorylating), EC 1.2.1.41
   NADPH + H+ + L-Glutamyl 5-phosphate -> NADP + Phosphate + L-Glutamate5-semialdehyde  (cytosol)
   Genes: 768728_._4_._peg_._1794

3. L-glutamate 5-semialdehyde dehydratase (spontaneous)
   L-Glutamate5-semialdehyde -> H2O + H+ + 1-Pyrroline-5-carboxylate  (cytosol)

4. L-Proline:NADP+ 5-oxidoreductase, EC 1.5.1.2
   NADP + L-Proline <-> NADPH + 2 H+ + 1-Pyrroline-5-carboxylate  (cytosol)
   Genes: 768728_._4_._peg_._602

5. L-Proline:NAD+ 5-oxidoreductase, EC 1.5.1.2
   NAD + L-Proline <-> NADH + 2 H+ + 1-Pyrroline-5-carboxylate  (cytosol)
   Genes: 768728_._4_._peg_._602

6. gamma-glutamyl-gamma aminobutyric acid dehydrogenase, EC 1.2.1.-
   H2O + NADP + gamma-glutamyl-gamma-butyraldehyde -> NADPH + 2 H+ + gamma-Glutamyl-GABA  (cytosol)
   Genes: 768728_._4_._peg_._599

7. 4-Guanidinobutanamide amidohydrolase, EC 3.5.1.4
   H2O + 4-Guanidinobutanamide -> NH3 + 4-Guanidinobutanoate  (cytosol)
   Genes: 768728_._4_._peg_._1250

8. L-Arginine:4-aminobutanoate amidinotransferase, EC 2.1.4.1
   L-Arginine + GABA <-> Ornithine + 4-Guanidinobutanoate  (cytosol)
   Genes: 768728_._4_._peg_._1230 or 768728_._4_._peg_._840 or 768728_._4_._peg_._841

9. L-ornithine carboxy-lyase (putrescine-forming), EC 4.1.1.17
   Ornithine + H+ -> CO2 + Putrescine  (cytosol)
   Genes: 768728_._4_._peg_._546 or 768728_._4_._peg_._1666

10. L-ornithine ammonia-lyase (cyclizing; L-proline-forming), EC 4.3.1.12
   Ornithine <-> NH3 + L-Proline  (cytosol)
   Genes: 768728_._4_._peg_._903

11. proline racemase, EC 5.1.1.4
   L-Proline <-> D-Proline  (cytosol)
   Genes: 768728_._4_._peg_._733

12. 5-Aminopentanoate:lipoate oxidoreductase (cyclizing), EC 1.21.4.1, 1.4.1.12
   5-Aminopentanoate + Lipoate <-> D-Proline + Dihydrolipoate  (cytosol)
   Genes: 768728_._4_._peg_._730 or (768728_._4_._peg_._728 or 768728_._4_._peg_._732) or (768728_._4_._peg_._728 or 768728_._4_._peg_._732)

13. carbamoyl-phosphate:N2-acetyl-L-ornithine carbamoyltransferase, EC 2.1.3.9
   Carbamoylphosphate + N-Acetylornithine -> Phosphate + H+ + N-Acetyl-L-citrulline  (cytosol)
   Genes: 768728_._4_._peg_._1231

14. 4-aminobutanal:NAD+ 1-oxidoreductase, EC 1.2.1.-, 1.2.1.19, 1.2.1.3
   H2O + NAD + 4-Aminobutanal -> NADH + 2 H+ + GABA  (cytosol)
   Genes: 768728_._4_._peg_._599

15. rxn05126, EC 1.2.1.-
   H2O + NAD + gamma-glutamyl-gamma-butyraldehyde -> NADH + 2 H+ + gamma-Glutamyl-GABA  (cytosol)
   Genes: 768728_._4_._peg_._599

Genes: 768728_._4_._peg_._1795, 768728_._4_._peg_._546, 768728_._4_._peg_._1666, 768728_._4_._peg_._599, 768728_._4_._peg_._903, 768728_._4_._peg_._1250, 768728_._4_._peg_._602, 768728_._4_._peg_._1231, 768728_._4_._peg_._1230, 768728_._4_._peg_._840, 768728_._4_._peg_._841, 768728_._4_._peg_._730, 768728_._4_._peg_._728, 768728_._4_._peg_._732, 768728_._4_._peg_._1794, 768728_._4_._peg_._733

Subsystem: Arginine and proline metabolism